Marinobacter-adhaerens-HP15-LB (27410/course-materials): Aromatic Compound degradation
Organism: Marinobacter adhaerens HP15
10 reactions and 5 genes.
The model file names no subsystems; reactions are grouped by the subsystem or pathway that their identifiers have in BiGG, VMH, KEGG or MetaCyc, so a group may be only a fragment of its pathway.

1. 3-hydroxypimeloyl-CoA dehydrogenase, EC 1.1.1.35
   Nicotinamide adenine dinucleotide + 3-Hydroxypimelyl-CoA <=> H+ + Nicotinamide adenine dinucleotide - reduced + 3-Oxopimeloyl-CoA  (cytosol)
   Genes: KQ249_RS04365

2. Oxopimelylcoa:glutarylcoa acyltransferase, EC 2.3.1.16
   Coenzyme A + 3-Oxopimeloyl-CoA <=> Acetyl-CoA + 5 H+ + Glutaryl-CoA  (cytosol)
   Genes: KQ249_RS04370

3. Benzoylsuccinyl-CoA thiolase
   Coenzyme A + 4 H+ + O-Succinylbenzoyl-CoA <=> Succinyl-CoA + Benzoyl-CoA  (cytosol)

4. BenzoylCoA reductase (Ech associated, periplasm) 6 protons
   6 H+ [periplasm] + Benzoyl-CoA [cytosol] + Ferredoxin (reduced form 4:2) [cytosol] <=> 4 H+ [cytosol] + Cyclohexa-1,5-dienecarbonyl-CoA [cytosol] + Ferredoxin (oxidized form 4:2) [cytosol]
   Genes: KQ249_RS12035

5. Cyclohexa-1,5-dienecarbonyl-CoA hydro-lyase, EC 4.2.1.100
   H2O + Cyclohexa-1,5-dienecarbonyl-CoA <=> 6-Hydroxycyclohex-1-ene-1-carboxyl-CoA  (cytosol)

6. 6-hydroxycyclohex-1-ene-1-carbonyl CoA dehydrogenase, EC 1.1.1.368
   Nicotinamide adenine dinucleotide + 6-Hydroxycyclohex-1-ene-1-carboxyl-CoA <=> 5 H+ + Nicotinamide adenine dinucleotide - reduced + 6-oxocyclohex-1-ene-1-carboxyl-CoA  (cytosol)

7. Succinyl:4-hydroxybenzoate CoA transferase
   4-Hydroxybenzoate + Succinyl-CoA <=> Succinate + 4 hydroxybenoyl CoA  (cytosol)

8. 4-hydroxybenzoylCoA reducatse
   6 H+ + 4 hydroxybenoyl CoA + Ferredoxin (reduced form 4:2) => H2O + Benzoyl-CoA + Ferredoxin (oxidized form 4:2)  (cytosol)
   Genes: KQ249_RS10425 and KQ249_RS10430

9. 6-oxo-cyclohex-1-ene-carbonyl-CoA hydrolase, EC 3.7.1.21
   3-Hydroxypimelyl-CoA => 4 H+ + 2 H2O + 6-oxocyclohex-1-ene-1-carboxyl-CoA  (cytosol)

10. P-cresol methylhydroxylase (membrane bound, enzyme)
   H2O + P-Cresol + 2 Periplasmic cytochromes c type oxidized => 2 H+ + 4-Hydroxy-benzyl alcohol + 2 Periplasmic cytochromes c type - reduced  (periplasm)